# Homologous recombination - Sphingobacterium sp. B29
KEGG pathway sphn03440
Organism: Sphingobacterium sp. B29 (Prokaryotes > Bacteria > Bacteroidota > Sphingobacterium)
Projected from a reference pathway through KEGG orthologs, so not all of it need apply to this organism.
Class: Genetic Information Processing > Replication and repair

Homologous recombination (HR) is essential for the accurate repair of DNA double-strand breaks (DSBs), potentially lethal lesions. HR takes place in the late S-G2 phase of the cell cycle and involves the generation of a single-stranded region of DNA, followed by strand invasion, formation of a Holliday junction, DNA synthesis using the intact strand as a template, branch migration and resolution. It is investigated that RecA/Rad51 family proteins play a central role. The breast cancer susceptibility protein Brca2 and the RecQ helicase BLM (Bloom syndrome mutated) are tumor suppressors that maintain genome integrity, at least in part, through HR.

Genes:
BV902_05125: polyribonucleotide nucleotidyltransferase [K00962; EC 2.7.7.8]
BV902_04140: crossover junction endodeoxyribonuclease RuvC [K01159; EC 3.1.21.10]
BV902_19200: replicative DNA helicase [K02314; EC 5.6.2.3]
BV902_26930: DNA primase [K02316; EC 2.7.7.101]
BV902_12650: DNA polymerase III subunit alpha [K02337; EC 2.7.7.7]
BV902_23450: DNA polymerase III subunit alpha [K02337; EC 2.7.7.7]
BV902_01315: DNA polymerase III subunit beta [K02338; EC 2.7.7.7]
BV902_18860: DNA polymerase III subunit delta [K02340; EC 2.7.7.7]
BV902_01310: hypothetical protein [K02341; EC 2.7.7.7]
BV902_02150: DNA polymerase III subunit epsilon [K02342; EC 2.7.7.7]
BV902_14070: DNA polymerase III subunit epsilon [K02342; EC 2.7.7.7]
BV902_15375: DNA polymerase III subunit epsilon [K02342; EC 2.7.7.7]
BV902_25845: hypothetical protein [K02342; EC 2.7.7.7]
BV902_09170: DNA polymerase III subunit gamma/tau [K02343; EC 2.7.7.7]
BV902_04440: DNA topoisomerase III [K03169; EC 5.6.2.1]
BV902_15935: exonuclease sbcCD subunit D [K03547]
BV902_14735: Holliday junction branch migration DNA helicase RuvB [K03551; EC 5.6.2.4]
BV902_16275: DNA helicase RecQ [K03654; EC 5.6.2.4]
BV902_08160: transcriptional regulator [K03655; EC 5.6.2.4]
BV902_26775: ATP-dependent DNA helicase RecG [K03655; EC 5.6.2.4]
BV902_08185: hypothetical protein [K03657; EC 5.6.2.4]
BV902_23215: ATP-dependent DNA helicase [K03657; EC 5.6.2.4]
BV902_24860: primosomal protein N' [K04066; EC 5.6.2.4]
BV902_26460: hypothetical protein [K16898; EC 5.6.2.4, 3.1.-.-]
